Pathway: Microbial metabolism in diverse environments - Sulfurovum sp. NBC37-1
KEGG pathway sun01120
Organism: Sulfurovum sp. NBC37-1 (Prokaryotes > Bacteria > Campylobacterota > Sulfurovum)
The steps and any description are KEGG's general ones. This genome's genes are matched to them by orthology.
Class: Pathway map

Pentose phosphate pathway, non-oxidative phase, fructose-6P => ribose-5P (module M00007, complete in this genome):
(1) D-Fructose 6-phosphate + D-Glyceraldehyde 3-phosphate <=> D-Erythrose 4-phosphate + D-Xylulose 5-phosphate (R01067, EC 2.2.1.1). Catalysed by transketolase: SUN_0166.
(2) D-Erythrose 4-phosphate + D-Fructose 6-phosphate <=> Sedoheptulose 7-phosphate + D-Glyceraldehyde 3-phosphate. Sedoheptulose 7-phosphate + D-Glyceraldehyde 3-phosphate <=> D-Erythrose 4-phosphate + D-Fructose 6-phosphate (R08575, EC 2.2.1.2). Catalysed by transaldolase: SUN_2063.
(3) Sedoheptulose 7-phosphate + D-Glyceraldehyde 3-phosphate <=> D-Ribose 5-phosphate + D-Xylulose 5-phosphate (R01641, EC 2.2.1.1). Catalysed by transketolase: SUN_0166.
(4) D-Xylulose 5-phosphate <=> D-Ribulose 5-phosphate. D-Ribulose 5-phosphate <=> D-Xylulose 5-phosphate (R01529, EC 5.1.3.1). Catalysed by ribulose-phosphate 3-epimerase: rpe (SUN_2156).
(5) D-Ribulose 5-phosphate <=> D-Ribose 5-phosphate. D-Ribose 5-phosphate <=> D-Ribulose 5-phosphate (R01056, EC 5.3.1.6). Catalysed by ribose 5-phosphate isomerase B: rpiB (SUN_0662).

Denitrification, nitrate => nitrogen (module M00529, complete in this genome):
(1) Nitrate <=> Nitrite. Nitrite + Acceptor + H2O <=> Nitrate + Reduced acceptor (R00798, EC 1.7.99.-). Catalysed by nitrate reductase (cytochrome): napA (SUN_0299); nitrate reductase (cytochrome), electron transfer subunit: napB (SUN_0302).
* Alternative to step 1: Nitrate => Nitrite. 2 Ferrocytochrome + Nitrate <=> 2 Ferricytochrome + Nitrite + H2O (R03071, EC 1.9.6.1). Catalysed by nitrate reductase (cytochrome): napA.
(2) Nitrite <=> Nitric oxide. Nitric oxide + H2O + Ferricytochrome c <=> Nitrite + Ferrocytochrome c + H+ (R00783, EC 1.7.2.1). Catalysed by nitrite reductase (NO-forming) / hydroxylamine reductase: SUN_0245. Alternatively: Nitric oxide + H2O + Oxidized azurin <=> Nitrite + Reduced azurin + H+ (R00785, EC 1.7.2.1). Catalysed by nitrite reductase (NO-forming) / hydroxylamine reductase: SUN_0245.
(3) Nitric oxide <=> Nitrous oxide. 2 Nitric oxide + 2 Ferrocytochrome c + 2 H+ <=> Nitrous oxide + 2 Ferricytochrome c + H2O (R00294, EC 1.7.2.5). Catalysed by nitric oxide reductase subunit C: SUN_0243; nitric oxide reductase subunit B: SUN_0244.
(4) Nitrous oxide <=> Nitrogen. Nitrogen + 2 Ferricytochrome c + H2O <=> Nitrous oxide + 2 Ferrocytochrome c + 2 H+ (R02804, EC 1.7.2.4). Catalysed by nitrous-oxide reductase: SUN_2179.

Phosphate acetyltransferase-acetate kinase pathway, acetyl-CoA => acetate (module M00579, complete in this genome):
(1) Acetyl-CoA <=> Acetyl phosphate. Acetyl-CoA + Orthophosphate <=> CoA + Acetyl phosphate (R00230, EC 2.3.1.8). Catalysed by phosphate acetyltransferase: pta (SUN_1995).
(2) Acetyl phosphate <=> Acetate. ATP + Acetate <=> ADP + Acetyl phosphate (R00315, EC 2.7.2.1). Catalysed by acetate kinase: SUN_1996.

Reductive citrate cycle (Arnon-Buchanan cycle) (module M00173, partly present):
(1) Acetyl-CoA <=> Pyruvate. 2 Reduced ferredoxin + Acetyl-CoA + CO2 + 2 H+ <=> 2 Oxidized ferredoxin + Pyruvate + CoA (R01196, EC 1.2.7.1, 1.2.7.11). Catalysed by pyruvate ferredoxin oxidoreductase alpha subunit: porA (SUN_0200); pyruvate ferredoxin oxidoreductase beta subunit: porB (SUN_0201); pyruvate ferredoxin oxidoreductase delta subunit: porD (SUN_0199); pyruvate ferredoxin oxidoreductase gamma subunit: porC (SUN_0198); 2-oxoglutarate/2-oxoacid ferredoxin oxidoreductase subunit alpha: SUN_0579; 2-oxoglutarate/2-oxoacid ferredoxin oxidoreductase subunit beta: SUN_0580. Alternatively: Pyruvate + CoA + Oxidized flavodoxin <=> Acetyl-CoA + CO2 + Reduced flavodoxin (R10866, EC 1.2.8.1). Catalysed by pyruvate synthase (flavodoxin) subunit B: porB; pyruvate synthase (flavodoxin) subunit C: porC; pyruvate synthase (flavodoxin) subunit D: porD.
(2) Pyruvate <=> Phosphoenolpyruvate. ATP + Pyruvate + H2O <=> AMP + Phosphoenolpyruvate + Orthophosphate (R00199, EC 2.7.9.2). Catalysed by pyruvate, water dikinase: ppsA (SUN_1214).
(3) Phosphoenolpyruvate <=> Oxaloacetate. Reaction R00345. No gene is listed for this step.
* Alternative to steps 2-3: Pyruvate <=> Oxaloacetate. ATP + Pyruvate + HCO3- <=> ADP + Orthophosphate + Oxaloacetate (R00344, EC 6.4.1.1). Catalysed by pyruvate carboxylase subunit B: SUN_1433.
(4) Oxaloacetate <=> (S)-Malate. (S)-Malate + NAD+ <=> Oxaloacetate + NADH + H+ (R00342, EC 1.1.1.37). Catalysed by malate dehydrogenase: SUN_0571, SUN_0572.
(5) (S)-Malate <=> Fumarate. (S)-Malate <=> Fumarate + H2O (R01082, EC 4.2.1.2). Catalysed by fumarate hydratase subunit alpha: SUN_0573; fumarate hydratase subunit beta: SUN_0574; fumarate hydratase, class II: fumC (SUN_0575).
(6) Fumarate <=> Succinate. Quinone + Succinate <=> Hydroquinone + Fumarate (R02164, EC 1.3.5.1). Catalysed by succinate dehydrogenase flavoprotein subunit: SUN_0413; succinate dehydrogenase flavoprotein subunit: SUN_1200; succinate dehydrogenase iron-sulfur subunit: SUN_1201; succinate dehydrogenase cytochrome b subunit: SUN_1202; succinate dehydrogenase iron-sulfur subunit: SUN_0414; succinate dehydrogenase subunit C: SUN_0412.
(7) Succinate <=> Succinyl-CoA. ATP + Succinate + CoA <=> ADP + Orthophosphate + Succinyl-CoA (R00405, EC 6.2.1.5). Catalysed by succinyl-CoA synthetase alpha subunit: sucD (SUN_0577); succinyl-CoA synthetase beta subunit: sucC (SUN_0576).
(8) Succinyl-CoA <=> 2-Oxoglutarate. 2 Reduced ferredoxin + Succinyl-CoA + CO2 + 2 H+ <=> 2 Oxidized ferredoxin + 2-Oxoglutarate + CoA (R01197, EC 1.2.7.11, 1.2.7.3). Catalysed by 2-oxoglutarate/2-oxoacid ferredoxin oxidoreductase subunit alpha: SUN_0579; 2-oxoglutarate/2-oxoacid ferredoxin oxidoreductase subunit beta: SUN_0580; 2-oxoglutarate ferredoxin oxidoreductase subunit delta: SUN_0578; 2-oxoglutarate ferredoxin oxidoreductase subunit gamma: SUN_0581.
(9) 2-Oxoglutarate <=> Isocitrate. Isocitrate + NADP+ <=> 2-Oxoglutarate + CO2 + NADPH + H+ (R00267, EC 1.1.1.42). Catalysed by isocitrate dehydrogenase: SUN_0570.
(10) Isocitrate <=> cis-Aconitate. Isocitrate <=> cis-Aconitate + H2O (R01900, EC 4.2.1.3). Catalysed by aconitate hydratase 2 / 2-methylisocitrate dehydratase: acnB (SUN_1350).
(11) cis-Aconitate <=> Citrate. Citrate <=> cis-Aconitate + H2O (R01325, EC 4.2.1.3). Catalysed by aconitate hydratase 2 / 2-methylisocitrate dehydratase: acnB.
(12) Citrate <=> (3S)-Citryl-CoA. Reaction R01322. No gene is listed for this step.
(13) (3S)-Citryl-CoA <=> Oxaloacetate + Acetyl-CoA. Reaction R00354. No gene is listed for this step.
* Alternative to steps 12-13: Citrate <=> Acetyl-CoA. ATP + Citrate + CoA <=> ADP + Orthophosphate + Acetyl-CoA + Oxaloacetate (R00352, EC 2.3.3.8). Catalysed by ATP-citrate lyase alpha-subunit: SUN_0542; ATP-citrate lyase beta-subunit: SUN_0541.

Reductive pentose phosphate cycle (Calvin cycle) (module M00165, partly present):
(1) CO2 + D-Ribulose 1,5-bisphosphate <=> 3-Phospho-D-glycerate. Reaction R00024. No gene is listed for this step.
(2) 3-Phospho-D-glycerate <=> 3-Phospho-D-glyceroyl phosphate. ATP + 3-Phospho-D-glycerate <=> ADP + 3-Phospho-D-glyceroyl phosphate (R01512, EC 2.7.2.3). Catalysed by phosphoglycerate kinase: pgk (SUN_2203).
(3) 3-Phospho-D-glyceroyl phosphate <=> D-Glyceraldehyde 3-phosphate. D-Glyceraldehyde 3-phosphate + Orthophosphate + NAD+ <=> 3-Phospho-D-glyceroyl phosphate + NADH + H+ (R01061, EC 1.2.1.12). Catalysed by glyceraldehyde 3-phosphate dehydrogenase (phosphorylating): SUN_0253, SUN_1212, SUN_2204.
(4) D-Glyceraldehyde 3-phosphate <=> Glycerone phosphate (R01015, EC 5.3.1.1). Catalysed by triosephosphate isomerase (TIM): tpiA (SUN_2202).
(5) D-Glyceraldehyde 3-phosphate + Glycerone phosphate <=> D-Fructose 1,6-bisphosphate. D-Fructose 1,6-bisphosphate <=> Glycerone phosphate + D-Glyceraldehyde 3-phosphate (R01068, EC 4.1.2.13). Catalysed by fructose-bisphosphate aldolase, class II: fbaA (SUN_1802); fructose-bisphosphate aldolase / 6-deoxy-5-ketofructose 1-phosphate synthase: fbaB (SUN_1211).
(6) D-Fructose 1,6-bisphosphate <=> D-Fructose 6-phosphate. D-Fructose 1,6-bisphosphate + H2O <=> D-Fructose 6-phosphate + Orthophosphate (R00762, EC 3.1.3.11). Catalysed by fructose-1,6-bisphosphatase I: fbp (SUN_1133).
(7) D-Fructose 6-phosphate + D-Glyceraldehyde 3-phosphate <=> D-Erythrose 4-phosphate + D-Xylulose 5-phosphate. Reaction R01067 (SUN_0166), as in step 1 of module M00007.
(8) D-Erythrose 4-phosphate + Glycerone phosphate <=> Sedoheptulose 1,7-bisphosphate. Sedoheptulose 1,7-bisphosphate <=> Glycerone phosphate + D-Erythrose 4-phosphate (R01829, EC 4.1.2.13). Catalysed by fructose-bisphosphate aldolase, class II: fbaA.
(9) From the product of step 7: D-Erythrose 4-phosphate + D-Fructose 6-phosphate <=> Sedoheptulose 7-phosphate + D-Glyceraldehyde 3-phosphate. Reaction R08575 (SUN_2063), as in step 2 of module M00007.
(10) From the product of step 8: Sedoheptulose 1,7-bisphosphate <=> Sedoheptulose 7-phosphate. Reaction R01845. No gene is listed for this step.
(11) Sedoheptulose 7-phosphate + D-Glyceraldehyde 3-phosphate <=> D-Ribose 5-phosphate + D-Xylulose 5-phosphate. Reaction R01641 (SUN_0166), as in step 3 of module M00007.
(12) D-Ribose 5-phosphate <=> D-Ribulose 5-phosphate. Reaction R01056 (rpiB), as in step 5 of module M00007.
(13) From the product of step 11: D-Xylulose 5-phosphate <=> D-Ribulose 5-phosphate. Reaction R01529 (rpe), as in step 4 of module M00007.
(14) D-Ribulose 5-phosphate <=> D-Ribulose 1,5-bisphosphate. Reaction R01523. No gene is listed for this step.

Pentose phosphate pathway (Pentose phosphate cycle) (module M00004, partly present):
(1) beta-D-Glucose 6-phosphate <=> D-Glucono-1,5-lactone 6-phosphate. Reaction R02736 or R10907. No gene is listed for this step.
(2) D-Glucono-1,5-lactone 6-phosphate <=> 6-Phospho-D-gluconate. Reaction R02035. No gene is listed for this step.
(3) 6-Phospho-D-gluconate <=> D-Ribulose 5-phosphate. Reaction R01528 or R10221. No gene is listed for this step.
(4) D-Ribulose 5-phosphate <=> D-Xylulose 5-phosphate. Reaction R01529 (rpe), as in step 4 of module M00007.
(5) From the product of step 3: D-Ribulose 5-phosphate <=> D-Ribose 5-phosphate. Reaction R01056 (rpiB), as in step 5 of module M00007.
(6) D-Ribose 5-phosphate + D-Xylulose 5-phosphate <=> Sedoheptulose 7-phosphate + D-Glyceraldehyde 3-phosphate. Reaction R01641 (SUN_0166), as in step 3 of module M00007.
(7) Sedoheptulose 7-phosphate + D-Glyceraldehyde 3-phosphate <=> D-Erythrose 4-phosphate + D-Fructose 6-phosphate. Reaction R08575 (SUN_2063), as in step 2 of module M00007.
(8) D-Erythrose 4-phosphate + D-Xylulose 5-phosphate <=> D-Fructose 6-phosphate + D-Glyceraldehyde 3-phosphate. Reaction R01067 (SUN_0166), as in step 1 of module M00007.
(9) D-Fructose 6-phosphate <=> alpha-D-Glucose 6-phosphate. alpha-D-Glucose 6-phosphate <=> D-Fructose 6-phosphate (R13199, EC 5.3.1.9). Catalysed by glucose-6-phosphate isomerase: SUN_1276, SUN_1935.
(10) alpha-D-Glucose 6-phosphate <=> beta-D-Glucose 6-phosphate (R02739, EC 5.3.1.9). Catalysed by glucose-6-phosphate isomerase: SUN_1276, SUN_1935.

Methylcitrate cycle (module M00982, partly present):
(1) Oxaloacetate + Propanoyl-CoA <=> 2-Methylcitrate. Reaction R00931. No gene is listed for this step.
(2) 2-Methylcitrate <=> 2-Methyl-trans-aconitate. Reaction R11263. No gene is listed for this step.
(3) 2-Methyl-trans-aconitate <=> (Z)-But-2-ene-1,2,3-tricarboxylate. Reaction R11264. No gene is listed for this step.
(4) (Z)-But-2-ene-1,2,3-tricarboxylate <=> (2S,3R)-3-Hydroxybutane-1,2,3-tricarboxylate. (2S,3R)-3-Hydroxybutane-1,2,3-tricarboxylate <=> (Z)-But-2-ene-1,2,3-tricarboxylate + H2O (R04425, EC 4.2.1.99). Catalysed by aconitate hydratase 2 / 2-methylisocitrate dehydratase: acnB.
(5) (2S,3R)-3-Hydroxybutane-1,2,3-tricarboxylate <=> Succinate. Reaction R00409. No gene is listed for this step.
(6) Succinate <=> Fumarate. Reaction R02164 (SUN_0413, SUN_1200, SUN_1201, SUN_1202, SUN_0414, SUN_0412), as in step 6 of module M00173.
(7) Fumarate <=> (S)-Malate. Reaction R01082 (SUN_0573, SUN_0574, fumC), as in step 5 of module M00173.
(8) (S)-Malate <=> Oxaloacetate. Reaction R00342 (SUN_0571, SUN_0572), as in step 4 of module M00173. Alternatively: (S)-Malate + Quinone <=> Oxaloacetate + Hydroquinone (R00361, EC 1.1.5.4). Catalysed by malate dehydrogenase (quinone): mqo (SUN_0432).

Further reactions:
* Acetyl-CoA <=> Malonyl-CoA. ATP + Acetyl-CoA + HCO3- <=> ADP + Orthophosphate + Malonyl-CoA (R00742, EC 6.4.1.2). Catalysed by acetyl-CoA carboxylase carboxyl transferase subunit alpha: accA (SUN_2164); acetyl-CoA carboxylase carboxyl transferase subunit beta: accD (SUN_0909).
* 4-Hydroxy-2-oxopentanoate <=> Pyruvate + Acetaldehyde. Acetaldehyde + Pyruvate <=> 4-Hydroxy-2-oxopentanoate (R00750, EC 4.1.3.39). Catalysed by 4-hydroxy 2-oxovalerate aldolase: SUN_2142.
* Oxaloacetate + Acetyl-CoA <=> Citrate. Citrate + CoA <=> Acetyl-CoA + H2O + Oxaloacetate (R00351, EC 2.3.3.1). Catalysed by citrate synthase: gltA (SUN_2395).
* Isocitrate <=> Oxalosuccinate. Isocitrate + NADP+ <=> Oxalosuccinate + NADPH + H+ (R01899, EC 1.1.1.42). Catalysed by isocitrate dehydrogenase: SUN_0570.
* Oxalosuccinate <=> 2-Oxoglutarate. Oxalosuccinate <=> 2-Oxoglutarate + CO2 (R00268, EC 1.1.1.42). Catalysed by isocitrate dehydrogenase: SUN_0570.
* 2-Oxoglutarate <=> L-Glutamate. L-Glutamate + NADP+ + H2O <=> 2-Oxoglutarate + Ammonia + NADPH + H+ (R00248, EC 1.4.1.13, 1.4.1.4). Catalysed by glutamate dehydrogenase (NADP+): gdhA (SUN_1928); glutamate synthase (NADPH) large chain: gltB (SUN_0907).
* L-Glutamate <=> L-threo-3-Methylaspartate. L-threo-3-Methylaspartate <=> L-Glutamate (R00262, EC 5.4.99.1). Catalysed by methylaspartate mutase sigma subunit: SUN_1085; methylaspartate mutase epsilon subunit: SUN_1086.
* Glycine <=> L-Serine. 5,10-Methylenetetrahydrofolate + Glycine + H2O <=> Tetrahydrofolate + L-Serine (R00945, EC 2.1.2.1). Catalysed by glycine hydroxymethyltransferase: glyA (SUN_0477).
* 2-Phospho-D-glycerate <=> Phosphoenolpyruvate. 2-Phospho-D-glycerate <=> Phosphoenolpyruvate + H2O (R00658, EC 4.2.1.11). Catalysed by enolase 1/2/3: SUN_0083, SUN_1213.
* Acetate <=> Acetyl-CoA. ATP + Acetate + CoA <=> AMP + Diphosphate + Acetyl-CoA (R00235, EC 6.2.1.1). Catalysed by acetyl-CoA synthetase: SUN_0967, acs (SUN_1150).
* CO2 <=> Formate. Formate + NADP+ <=> CO2 + NADPH + H+ (R00134, EC 1.17.1.10). Catalysed by formate dehydrogenase (NADP+) beta subunit: SUN_2227.
* 10-Formyltetrahydrofolate <=> 5,10-Methenyltetrahydrofolate. 5,10-Methenyltetrahydrofolate + H2O <=> 10-Formyltetrahydrofolate + H+ (R01655, EC 3.5.4.9). Catalysed by methylenetetrahydrofolate dehydrogenase (NADP+) / methenyltetrahydrofolate cyclohydrolase: folD (SUN_0665).
* 5,10-Methenyltetrahydrofolate <=> 5,10-Methylenetetrahydrofolate. 5,10-Methylenetetrahydrofolate + NADP+ <=> 5,10-Methenyltetrahydrofolate + NADPH (R01220, EC 1.5.1.5). Catalysed by methylenetetrahydrofolate dehydrogenase (NADP+) / methenyltetrahydrofolate cyclohydrolase: folD.
* (2R)-3-Sulfolactate <=> 3-Sulfopyruvate. (2R)-3-Sulfolactate + NAD+ <=> 3-Sulfopyruvate + NADH + H+ (R07136, EC 1.1.1.37). Catalysed by malate dehydrogenase: SUN_0571, SUN_0572.
* L-Aspartate <=> 4-Phospho-L-aspartate. ATP + L-Aspartate <=> ADP + 4-Phospho-L-aspartate (R00480, EC 2.7.2.4). Catalysed by aspartate kinase: SUN_0456.
* 4-Phospho-L-aspartate <=> L-Aspartate 4-semialdehyde. L-Aspartate 4-semialdehyde + Orthophosphate + NADP+ <=> 4-Phospho-L-aspartate + NADPH + H+ (R02291, EC 1.2.1.11). Catalysed by aspartate-semialdehyde dehydrogenase: SUN_1615.
* D-Fructose 6-phosphate <=> D-Fructose 1,6-bisphosphate. ATP + D-Fructose 6-phosphate <=> ADP + D-Fructose 1,6-bisphosphate (R00756, EC 2.7.1.11). Catalysed by 6-phosphofructokinase 1: pfkA (SUN_1472).
* Oxaloacetate <=> Phosphoenolpyruvate. ATP + Oxaloacetate <=> ADP + Phosphoenolpyruvate + CO2 (R00341, EC 4.1.1.49). Catalysed by phosphoenolpyruvate carboxykinase (ATP): pckA (SUN_1431).
* (S)-Malate <=> Pyruvate + CO2. (S)-Malate + NADP+ <=> Pyruvate + CO2 + NADPH + H+ (R00216, EC 1.1.1.40). Catalysed by malate dehydrogenase (oxaloacetate-decarboxylating)(NADP+): SUN_0515.
* Sulfate <=> Adenylyl sulfate. ATP + Sulfate <=> Diphosphate + Adenylyl sulfate (R00529, EC 2.7.7.4). Catalysed by sulfate adenylyltransferase subunit 1: cysN (SUN_1721); sulfate adenylyltransferase subunit 2: cysD (SUN_1722); sulfate adenylyltransferase: SUN_0520.
* Adenylyl sulfate <=> 3'-Phosphoadenylyl sulfate. ATP + Adenylyl sulfate <=> ADP + 3'-Phosphoadenylyl sulfate (R00509, EC 2.7.1.25). Catalysed by adenylylsulfate kinase: cysC (SUN_1719), SUN_1720.
* Nitrite <=> Ammonia. Ammonia + 2 H2O + 6 Oxidized ferredoxin <=> Nitrite + 6 Reduced ferredoxin + 6 H+ (R00790, EC 1.7.7.1). Catalysed by ferredoxin-nitrite reductase: SUN_0312, SUN_1492.
* Thiosulfate <=> Sulfate. Thiosulfate + 5 H2O + 8 Ferricytochrome c <=> 2 Sulfate + 8 Ferrocytochrome c + 10 H+ (R10151). Catalysed by L-cysteine S-thiosulfotransferase: SUN_0500; L-cysteine S-thiosulfotransferase: SUN_0497; S-sulfosulfanyl-L-cysteine sulfohydrolase: SUN_0501; sulfane dehydrogenase subunit SoxC: SUN_0049; sulfur-oxidizing protein SoxZ: SUN_0499; S-disulfanyl-L-cysteine oxidoreductase SoxD: SUN_0050.
* Glycolate <=> Glyoxylate. Glycolate + Oxygen <=> Glyoxylate + Hydrogen peroxide (R00475, EC 1.1.3.15). Catalysed by glycolate dehydrogenase FAD-linked subunit: glcD (SUN_2130); glycolate dehydrogenase iron-sulfur subunit: SUN_2092.
* Glycolate <=> Glyoxylate. Glycolate + Acceptor <=> Glyoxylate + Reduced acceptor (R00476, EC 1.1.99.14). Catalysed by glycolate dehydrogenase FAD-linked subunit: glcD; glycolate dehydrogenase iron-sulfur subunit: SUN_2092.
* Pyruvate <=> Phosphoenolpyruvate. ATP + Pyruvate <=> ADP + Phosphoenolpyruvate (R00200, EC 2.7.1.40). Catalysed by pyruvate kinase: SUN_0436.
* Pyruvate <=> Acetyl-CoA. Pyruvate + CoA + NAD+ <=> Acetyl-CoA + CO2 + NADH + H+ (R00209, EC 1.2.1.104). Catalysed by pyruvate dehydrogenase E1 component subunit alpha: SUN_0970; pyruvate dehydrogenase E1 component subunit beta: SUN_0971; dihydrolipoyl dehydrogenase: SUN_1208; pyruvate dehydrogenase E2 component (dihydrolipoyllysine-residue acetyltransferase): SUN_0968, SUN_1209.
* L-Glutamate <=> L-Glutamine. 2 L-Glutamate + NADP+ <=> L-Glutamine + 2-Oxoglutarate + NADPH + H+ (R00114, EC 1.4.1.13). Catalysed by glutamate synthase (NADPH) large chain: gltB.
* 2-Oxoglutarate <=> Succinyl-CoA. 2-Oxoglutarate + CoA + NAD+ <=> Succinyl-CoA + CO2 + NADH + H+ (R08549, EC 1.2.1.105). Catalysed by dihydrolipoyl dehydrogenase: SUN_1208.
* L-Glutamate <=> L-Glutamyl-tRNA(Glu). tRNA(Glu) + L-Glutamate + ATP <=> L-Glutamyl-tRNA(Glu) + Diphosphate + AMP (R05578, EC 6.1.1.17). Catalysed by glutamyl-tRNA synthetase: SUN_0108, SUN_1138.
* L-Glutamyl-tRNA(Glu) <=> (S)-4-Amino-5-oxopentanoate. L-Glutamyl-tRNA(Glu) + NADPH + H+ <=> (S)-4-Amino-5-oxopentanoate + tRNA(Glu) + NADP+ (R04109, EC 1.2.1.70). Catalysed by glutamyl-tRNA reductase: hemA (SUN_0638).
* (S)-4-Amino-5-oxopentanoate <=> 5-Aminolevulinate. 5-Aminolevulinate <=> (S)-4-Amino-5-oxopentanoate (R02272, EC 5.4.3.8). Catalysed by glutamate-1-semialdehyde 2,1-aminomutase: hemL (SUN_1254).
* 5-Aminolevulinate <=> Porphobilinogen. 2 5-Aminolevulinate <=> Porphobilinogen + 2 H2O (R00036, EC 4.2.1.24). Catalysed by porphobilinogen synthase: hemB (SUN_2089).
* Porphobilinogen <=> Hydroxymethylbilane. 4 Porphobilinogen + H2O <=> Hydroxymethylbilane + 4 Ammonia (R00084, EC 2.5.1.61). Catalysed by hydroxymethylbilane synthase: hemC (SUN_0634).
* Hydroxymethylbilane <=> Uroporphyrinogen III. Hydroxymethylbilane <=> Uroporphyrinogen III + H2O (R03165, EC 4.2.1.75). Catalysed by uroporphyrinogen-III synthase: SUN_1892.
* Uroporphyrinogen III <=> Precorrin 2. 2 S-Adenosyl-L-methionine + Uroporphyrinogen III <=> 2 S-Adenosyl-L-homocysteine + Precorrin 2 (R03194, EC 2.1.1.107). Catalysed by uroporphyrin-III C-methyltransferase: SUN_0292.
* 3-Phospho-D-glycerate <=> 3-Phosphonooxypyruvate. 3-Phospho-D-glycerate + NAD+ <=> 3-Phosphonooxypyruvate + NADH + H+ (R01513, EC 1.1.1.95). Catalysed by D-3-phosphoglycerate dehydrogenase / 2-oxoglutarate reductase: SUN_0551.
* D-Ribose 5-phosphate <=> 5-Phospho-alpha-D-ribose 1-diphosphate. ATP + D-Ribose 5-phosphate <=> AMP + 5-Phospho-alpha-D-ribose 1-diphosphate (R01049, EC 2.7.6.1). Catalysed by ribose-phosphate pyrophosphokinase: prsA (SUN_1045).
* Glutaconyl-1-CoA <=> Crotonoyl-CoA. Glutaconyl-1-CoA <=> Crotonoyl-CoA + CO2 (R03028, EC 1.3.8.6, 7.2.4.5). Catalysed by carboxybiotin decarboxylase: SUN_1432.
* L-Serine <=> O-Acetyl-L-serine. L-Serine + Acetyl-CoA <=> O-Acetyl-L-serine + CoA (R00586, EC 2.3.1.30). Catalysed by serine O-acetyltransferase: SUN_1361, SUN_1548.
* Hydrogen sulfide + O-Acetyl-L-serine <=> Acetate + L-Cysteine. O-Acetyl-L-serine + Hydrogen sulfide <=> L-Cysteine + Acetate (R00897, EC 2.5.1.47). Catalysed by cysteine synthase: SUN_0388.
* L-Serine <=> 5,10-Methylenetetrahydromethanopterin. L-Serine + 5,6,7,8-Tetrahydromethanopterin <=> 5,10-Methylenetetrahydromethanopterin + Glycine + H2O (R09099, EC 2.1.2.1). Catalysed by glycine hydroxymethyltransferase: glyA.
* 2-Phospho-D-glycerate <=> 3-Phospho-D-glycerate (R01518, EC 5.4.2.11, 5.4.2.12). Catalysed by 2,3-bisphosphoglycerate-dependent phosphoglycerate mutase: gpmA (SUN_1290); 2,3-bisphosphoglycerate-independent phosphoglycerate mutase: SUN_2191.
* alpha-D-Glucose 6-phosphate <=> beta-D-Fructose 6-phosphate (R02740, EC 5.3.1.9). Catalysed by glucose-6-phosphate isomerase: SUN_1276, SUN_1935.
* 4-Hydroxybenzoate <=> Phenol. 4-Hydroxybenzoate <=> Phenol + CO2 (R01238, EC 4.1.1.61). Catalysed by flavin prenyltransferase: ubiX (SUN_1352).
* Formate <=> CO2. Formate + NAD+ <=> H+ + CO2 + NADH (R00519, EC 1.17.1.9). Catalysed by formate dehydrogenase major subunit: SUN_0228.
* L-Aspartate 4-semialdehyde <=> (2S,4S)-4-Hydroxy-2,3,4,5-tetrahydrodipicolinate. L-Aspartate 4-semialdehyde + Pyruvate <=> (2S,4S)-4-Hydroxy-2,3,4,5-tetrahydrodipicolinate + H2O (R10147, EC 4.3.3.7). Catalysed by 4-hydroxy-tetrahydrodipicolinate synthase: dapA (SUN_0809).
* Ammonia <=> L-Glutamine. ATP + L-Glutamate + Ammonia <=> ADP + Orthophosphate + L-Glutamine (R00253, EC 6.3.1.2). Catalysed by glutamine synthetase: glnA (SUN_0353).
* 3'-Phosphoadenylyl sulfate <=> Adenylyl sulfate. 3'-Phosphoadenylyl sulfate + H2O <=> Adenylyl sulfate + Orthophosphate (R00508, EC 3.1.3.7). Catalysed by 3'(2'), 5'-bisphosphate nucleotidase: cysQ (SUN_1718); bifunctional oligoribonuclease and PAP phosphatase NrnA: SUN_1978.
* Hydrogen sulfide <=> Polysulfide. n Hydrogen sulfide + n Quinone <=> Polysulfide + n Hydroquinone (R10152, EC 1.8.5.4). Catalysed by sulfide:quinone oxidoreductase: SUN_0047, SUN_0073, SUN_0192, SUN_1288, SUN_1331, SUN_1332.
* Methanethiol <=> Dimethyl sulfide. S-Adenosyl-L-methionine + Methanethiol <=> S-Adenosyl-L-homocysteine + Dimethyl sulfide (R11546, EC 2.1.1.334). Catalysed by methanethiol S-methyltransferase: SUN_0917.
* D-Glucose 1-phosphate <=> UDP-glucose. UTP + D-Glucose 1-phosphate <=> Diphosphate + UDP-glucose (R00289, EC 2.7.7.9). Catalysed by UTP--glucose-1-phosphate uridylyltransferase: galU (SUN_1936).
* O-Phospho-L-serine <=> L-Serine. O-Phospho-L-serine + H2O <=> L-Serine + Orthophosphate (R00582, EC 3.1.3.3). Catalysed by phosphoserine phosphatase: SUN_0642.
* D-Fructose 1-phosphate <=> Glycerone phosphate. D-Fructose 1-phosphate <=> Glycerone phosphate + D-Glyceraldehyde (R02568, EC 4.1.2.13). Catalysed by fructose-bisphosphate aldolase, class II: fbaA; fructose-bisphosphate aldolase / 6-deoxy-5-ketofructose 1-phosphate synthase: fbaB.
* D-Glucose 1-phosphate <=> alpha-D-Glucose 6-phosphate (R00959, EC 5.4.2.2). Catalysed by phosphoglucomutase: pgm (SUN_1277); phosphomannomutase / phosphoglucomutase: cpsG (SUN_1934).
* Benzoyl phosphate <=> Benzoate. Benzoyl phosphate + H2O <=> Benzoate + Orthophosphate (R01421, EC 3.6.1.7). Catalysed by acylphosphatase: SUN_1259.
* L-Homoserine <=> O-Phospho-L-homoserine. ATP + L-Homoserine <=> ADP + O-Phospho-L-homoserine (R01771, EC 2.7.1.39). Catalysed by homoserine kinase: thrB (SUN_1973).
* O-Phospho-L-homoserine <=> L-Threonine. O-Phospho-L-homoserine + H2O <=> L-Threonine + Orthophosphate (R01466, EC 4.2.3.1). Catalysed by threonine synthase: thrC (SUN_1624).
* L-Homoserine <=> L-Aspartate 4-semialdehyde. L-Homoserine + NAD+ <=> L-Aspartate 4-semialdehyde + NADH + H+ (R01773, EC 1.1.1.3). Catalysed by homoserine dehydrogenase: SUN_0225.
* L-Homoserine <=> L-Aspartate 4-semialdehyde. L-Homoserine + NADP+ <=> L-Aspartate 4-semialdehyde + NADPH + H+ (R01775, EC 1.1.1.3). Catalysed by homoserine dehydrogenase: SUN_0225.
* L-Homoserine <=> O-Succinyl-L-homoserine. Succinyl-CoA + L-Homoserine <=> CoA + O-Succinyl-L-homoserine (R01777, EC 2.3.1.46). Catalysed by homoserine O-acetyltransferase/O-succinyltransferase: SUN_1790.
* N-Succinyl-LL-2,6-diaminoheptanedioate <=> LL-2,6-Diaminoheptanedioate. N-Succinyl-LL-2,6-diaminoheptanedioate + H2O <=> Succinate + LL-2,6-Diaminoheptanedioate (R02734, EC 3.5.1.18). Catalysed by succinyl-diaminopimelate desuccinylase: dapE (SUN_0489).
* LL-2,6-Diaminoheptanedioate <=> meso-2,6-Diaminoheptanedioate (R02735, EC 5.1.1.7). Catalysed by diaminopimelate epimerase: dapF (SUN_2410).
* meso-2,6-Diaminoheptanedioate <=> L-Lysine. meso-2,6-Diaminoheptanedioate <=> L-Lysine + CO2 (R00451, EC 4.1.1.20). Catalysed by diaminopimelate decarboxylase: lysA (SUN_2058).
* L-Fuculose 1-phosphate <=> (S)-Lactaldehyde + Glycerone phosphate. L-Fuculose 1-phosphate <=> Glycerone phosphate + (S)-Lactaldehyde (R02262, EC 4.1.2.17). Catalysed by L-fuculose-phosphate aldolase: SUN_0631.
* D-Allose 6-phosphate <=> D-Allulose 6-phosphate (R09030, EC 5.3.1.6). Catalysed by ribose 5-phosphate isomerase B: rpiB.
* 2,3,4,5-Tetrahydrodipicolinate <=> (2S,4S)-4-Hydroxy-2,3,4,5-tetrahydrodipicolinate. 2,3,4,5-Tetrahydrodipicolinate + NAD+ + H2O <=> (2S,4S)-4-Hydroxy-2,3,4,5-tetrahydrodipicolinate + NADH + H+ (R04198, EC 1.17.1.8). Catalysed by 4-hydroxy-tetrahydrodipicolinate reductase: dapB (SUN_0235).
* 2,3,4,5-Tetrahydrodipicolinate <=> (2S,4S)-4-Hydroxy-2,3,4,5-tetrahydrodipicolinate. 2,3,4,5-Tetrahydrodipicolinate + NADP+ + H2O <=> (2S,4S)-4-Hydroxy-2,3,4,5-tetrahydrodipicolinate + NADPH + H+ (R04199, EC 1.17.1.8). Catalysed by 4-hydroxy-tetrahydrodipicolinate reductase: dapB.
* 2,3,4,5-Tetrahydrodipicolinate <=> N-Succinyl-2-L-amino-6-oxoheptanedioate. Succinyl-CoA + 2,3,4,5-Tetrahydrodipicolinate + H2O <=> CoA + N-Succinyl-2-L-amino-6-oxoheptanedioate (R04365, EC 2.3.1.117). Catalysed by 2,3,4,5-tetrahydropyridine-2,6-dicarboxylate N-succinyltransferase: SUN_1588.
* N-Succinyl-LL-2,6-diaminoheptanedioate <=> N-Succinyl-2-L-amino-6-oxoheptanedioate. N-Succinyl-LL-2,6-diaminoheptanedioate + 2-Oxoglutarate <=> N-Succinyl-2-L-amino-6-oxoheptanedioate + L-Glutamate (R04475, EC 2.6.1.17). Catalysed by acetylornithine/N-succinyldiaminopimelate aminotransferase: SUN_0591.
* 2,4-Diamino-6-nitrotoluene <=> 2,4-Diamino-6-hydroxylaminotoluene (R08034, EC 1.12.99.6, 1.2.7.1). Catalysed by pyruvate ferredoxin oxidoreductase alpha subunit: porA; pyruvate ferredoxin oxidoreductase beta subunit: porB; pyruvate ferredoxin oxidoreductase delta subunit: porD; pyruvate ferredoxin oxidoreductase gamma subunit: porC; hydrogenase small subunit: SUN_1665.
* Gallate <=> 1,2,3-Trihydroxybenzene. Gallate <=> 1,2,3-Trihydroxybenzene + CO2 (R03247, EC 4.1.1.59). Catalysed by gallate decarboxylase subunit D: SUN_0255.

Modules complete in this genome:
* Pentose phosphate pathway, non-oxidative phase, fructose-6P => ribose-5P (M00007)
* Denitrification, nitrate => nitrogen (M00529)
* Sulfur oxidation, SOX system, thiosulfate => sulfate (M00595)
* Phosphate acetyltransferase-acetate kinase pathway, acetyl-CoA => acetate (M00579)
